AGORA 1.03 Acidaminococcus intestini RyC-MR95: Thiamine metabolism
Organism: Acidaminococcus intestini RyC-MR95
10 reactions and 10 genes.

1. 4-amino-5-hydroxymethyl-2-methylpyrimidine synthetase (AHMMPS)
   5-amino-1-(5-phospho-D-ribosyl)imidazole + H2O -> 4-Amino-5-hydroxymethyl-2-methylpyrimidine + glycolaldehyde + 0.5 O2 + phosphate  (cytosol)
   Genes: 568816.8.peg.55

2. hydroxymethylpyrimidine kinase (ATP) (HMPK1), EC 2.7.1.49
   4-Amino-5-hydroxymethyl-2-methylpyrimidine + ATP -> 4-Amino-2-methyl-5-phosphomethylpyrimidine + ADP + H+  (cytosol)
   Genes: 568816.8.peg.389

3. phosphomethylpyrimidine kinase (PMPK), EC 2.7.4.7
   4-Amino-2-methyl-5-phosphomethylpyrimidine + ATP -> 2-Methyl-4-amino-5-hydroxymethylpyrimidine diphosphate + ADP  (cytosol)
   Genes: 568816.8.peg.389

4. thiamine-phosphate diphosphorylase (TMPPP), EC 2.5.1.3
   2-Methyl-4-amino-5-hydroxymethylpyrimidine diphosphate + 4-Methyl-5-(2-phosphoethyl)-thiazole + H+ -> Diphosphate + Thiamin monophosphate  (cytosol)
   Genes: 568816.8.peg.2075 or 568816.8.peg.391

5. thiamine-phosphate kinase (TMPK), EC 2.7.4.16
   ATP + Thiamin monophosphate -> ADP + Thiamine diphosphate  (cytosol)

6. 4-amino-2-methyl-5-phosphomethylpyrimidine synthetase (AMPMS2)
   5-amino-1-(5-phospho-D-ribosyl)imidazole + H2O + NAD+ -> 4-Amino-2-methyl-5-phosphomethylpyrimidine + 2 Formate + 3 H+ + NADH  (cytosol)

7. thiazole phosphate synthesis (THZPSN)
   ATP + L-cysteine + 1-deoxy-D-xylulose 5-phosphate + L-tyrosine -> 4-Hydroxy-benzyl alcohol + 4-Methyl-5-(2-phosphoethyl)-thiazole + L-alanine + AMP + CO2 + H2O + H+ + Diphosphate  (cytosol)
   Genes: 568816.8.peg.2072 and 568816.8.peg.2073 and 568816.8.peg.155 and (568816.8.peg.253 or 568816.8.peg.2074)

8. thiamine kinase (TMK), EC 2.7.1.89
   ATP + Thiamin -> ADP + H+ + Thiamin monophosphate  (cytosol)

9. thiaminase (TMN), EC 3.5.99.2
   H2O + Thiamin -> 4-Amino-5-hydroxymethyl-2-methylpyrimidine + 4-Methyl-5-(2-hydroxyethyl)-thiazole + H+  (cytosol)

10. hydroxyethylthiazole kinase (HETZK), EC 2.7.1.50
   4-Methyl-5-(2-hydroxyethyl)-thiazole + ATP -> 4-Methyl-5-(2-phosphoethyl)-thiazole + ADP + H+  (cytosol)
   Genes: 568816.8.peg.390